Zeatin biosynthesis in Frankia sp. (strain CcI3)
Subsystem of Path2Models BMID000000141196, a genome-scale metabolic model of Frankia sp. (strain CcI3). It holds 1 reaction and 1 gene.
The model assigns no subsystems; reactions are grouped by the KEGG pathway of their KEGG reaction, so a group may be only a fragment of its pathway. Arrows are two-way because the pipeline did not curate directions.

1. delta2-isopentenyl-diphosphate:tRNA isopentenyltransferase (MNXR59223_i), EC 2.5.1.75, 2.5.1.8
   Dimethylallyl diphosphate + polynucleotide ⇌ diphosphate(3-) + tRNA containing 6-isopentenyladenosine  (intracellular)
   Genes: Francci3_3516